One subsystem of AGORA2 Lactobacillus crispatus 125 2 CHN, a genome-scale metabolic model of Lactobacillus crispatus 125 2 CHN, version 2.01: 5 reactions and 4 genes.
Reactions are grouped by the subsystem they have in other AGORA2 strains.

reaction | equation | compartment | EC | gene rule | PMID
4-Hydroxy-L-threonine synthase | H2O + O-Phospho-4-hydroxy-L-threonine -> 4-Hydroxy-L-threonine + phosphate | cytoplasm | 4.2.3.1 | 575595.3.peg.454 | -
Erythrose 4-phosphate dehydrogenase | D-Erythrose 4-phosphate + H2O + NAD+ <-> 4-Phospho-D-erythronate + 2 H+ + NADH | cytoplasm | 1.2.1.72 | 575595.3.267.peg | -
Pyridoxamine Kinase | ATP + Pyridoxamine -> ADP + H+ + Pyridoxamine 5-phosphate | cytoplasm | 2.7.1.35 | 575595.3.peg.319 | -
Pyridoxal Kinase | ATP + Pyridoxal -> ADP + H+ + Pyridoxal 5-phosphate | cytoplasm | 2.7.1.35 | 575595.3.319_11.peg | -
Pyridoxine Kinase | ATP + Pyridoxine -> ADP + H+ + Pyridoxine 5-phosphate | cytoplasm | 2.7.1.35 | 575595.3.peg.319 | -

Genes: 575595.3.peg.454, 575595.3.267.peg, 575595.3.peg.319, 575595.3.319_11.peg

Subsystem: Vitamin B6 metabolism